Path2Models BMID000000142649: Pyrimidine metabolism
Organism: Enterococcus faecalis (strain ATCC 47077 / OG1RF)
67 reactions and 48 genes.
The model assigns no subsystems; reactions are grouped by the KEGG pathway of their KEGG reaction, so a group may be only a fragment of its pathway. Arrows are two-way because the pipeline did not curate directions.

1. ATP:UMP phosphotransferase, EC 2.7.4.14, 2.7.4.22, 2.7.4.25, 2.7.4.4
   UDP + ADP <=> ATP + UMP(2-)  (intracellular)
   Genes: OG1RF_11831 or OG1RF_11266

2. UMP:diphosphate phospho-alpha-D-ribosyltransferase, EC 2.4.2.9
   uracil + 5-phosphoribosyl diphosphate <=> diphosphate(3-) + UMP(2-)  (intracellular)
   Genes: OG1RF_11432 or OG1RF_11931

3. Orotidine-5'-phosphate:diphosphate phospho-alpha-D-ribosyl-transferase, EC 2.4.2.10
   orotate + 5-phosphoribosyl diphosphate <=> diphosphate(3-) + orotidine 5'-phosphate(3-)  (intracellular)
   Genes: OG1RF_11423

4. orotidine-5'-phosphate carboxy-lyase (UMP-forming), EC 4.1.1.23
   H(+) + orotidine 5'-phosphate(3-) <=> CO(2) + UMP(2-)  (intracellular)
   Genes: OG1RF_11424

5. ATP:uridine 5'-phosphotransferase, EC 2.7.1.48
   H(+) + ADP + UMP(2-) <=> uridine + ATP  (intracellular)
   Genes: OG1RF_10556

6. UTP:uridine 5'-phosphotransferase, EC 2.7.1.48
   2 H(+) + UDP + UMP(2-) <=> UTP (3-) + uridine  (intracellular)
   Genes: OG1RF_10556

7. GTP:uridine 5'-phosphotransferase, EC 2.7.1.48
   H(+) + uridine + GTP <=> H(+) + GDP(2-) + UMP(2-)  (intracellular)
   Genes: OG1RF_10556

8. GTP:cytidine 5'-phosphotransferase, EC 2.7.1.-, 2.7.1.48
   H(+) + cytidine + GTP <=> H(+) + GDP(2-) + CMP  (intracellular)
   Genes: OG1RF_10556

9. ITP:uridine 5'-phosphotransferase, EC 2.7.1.48
   2 H(+) + UMP(2-) + IDP <=> uridine + ITP(3-)  (intracellular)
   Genes: OG1RF_10556

10. ITP:cytidine 5'-phosphotransferase, EC 2.7.1.48
   2 H(+) + CMP + IDP <=> cytidine + ITP(3-)  (intracellular)
   Genes: OG1RF_10556

11. ATP:cytidine 5'-phosphotransferase, EC 2.7.1.-, 2.7.1.48, 2.7.1.76
   H(+) + CMP + ADP <=> ATP + cytidine  (intracellular)
   Genes: OG1RF_10556

12. UTP:cytidine 5'-phosphotransferase, EC 2.7.1.48
   2 H(+) + UDP + CMP <=> UTP (3-) + cytidine  (intracellular)
   Genes: OG1RF_10556

13. dATP:cytidine 5'-phosphotransferase, EC 2.7.1.48
   H(+) + CMP + dADP <=> dATP + cytidine  (intracellular)
   Genes: OG1RF_10556

14. dGTP:cytidine 5'-phosphotransferase, EC 2.7.1.48
   2 H(+) + CMP + dGDP <=> cytidine + dGTP(3-)  (intracellular)
   Genes: OG1RF_10556

15. dTTP:cytidine 5'-phosphotransferase, EC 2.7.1.48
   2 H(+) + dTDP + CMP <=> cytidine + dTTP(3-)  (intracellular)
   Genes: OG1RF_10556

16. dCTP:cytidine 5'-phosphotransferase, EC 2.7.1.48
   2 H(+) + CMP + dCDP <=> cytidine + dCTP(3-)  (intracellular)
   Genes: OG1RF_10556

17. dUTP:cytidine 5'-phosphotransferase, EC 2.7.1.48
   2 H(+) + CMP + dUDP <=> cytidine + dUTP(3-)  (intracellular)
   Genes: OG1RF_10556

18. Cytidine aminohydrolase, EC 3.5.4.5
   H(+) + H2O + cytidine <=> NH4(+) + uridine  (intracellular)
   Genes: OG1RF_10123

19. UTP:ammonia ligase (ADP-forming), EC 6.3.4.2
   2 H(+) + CTP(3-) + ADP + phosphate <=> UTP (3-) + NH4(+) + ATP  (intracellular)
   Genes: OG1RF_10924

20. Cytosine aminohydrolase, EC 3.5.4.1
   H(+) + H2O + cytosine <=> NH4(+) + uracil  (intracellular)
   Genes: OG1RF_10278

21. dCMP aminohydrolase, EC 3.5.4.12, 3.5.4.14
   H(+) + H2O + dCMP(2-) <=> NH4(+) + dUMP  (intracellular)
   Genes: OG1RF_11879

22. dUTP nucleotidohydrolase, EC 3.6.1.19, 3.6.1.23
   H2O + dUTP(3-) <=> H(+) + diphosphate(3-) + dUMP  (intracellular)
   Genes: OG1RF_10038

23. ATP:dUMP phosphotransferase, EC 2.7.4.14, 2.7.4.22, 2.7.4.25, 2.7.4.4, 2.7.4.9, 2.7.4.-
   dUDP + ADP <=> dUMP + ATP  (intracellular)
   Genes: OG1RF_12125

24. ATP:deoxyuridine 5'-phosphotransferase, EC 2.7.1.21, 2.7.1.76
   H(+) + dUMP + ADP <=> ATP + 2'-deoxyuridine  (intracellular)
   Genes: OG1RF_11936

25. Deoxycytidine aminohydrolase, EC 3.5.4.14, 3.5.4.5
   H(+) + H2O + 2'-deoxycytidine <=> NH4(+) + 2'-deoxyuridine  (intracellular)
   Genes: OG1RF_10123

26. deoxyuridine:orthophosphate 2-deoxy-D-ribosyltransferase, EC 2.4.2.1, 2.4.2.2, 2.4.2.23, 2.4.2.4
   2'-deoxyuridine + phosphate <=> uracil + 2-deoxy-alpha-D-ribose 1-phosphate(2-)  (intracellular)
   Genes: OG1RF_10134 or OG1RF_10135

27. 5-Methylcytosine aminohydrolase, EC 3.5.4.1
   H(+) + H2O + 5-methylcytosine <=> NH4(+) + thymine  (intracellular)
   Genes: OG1RF_10278

28. 5,10-Methylenetetrahydrofolate:dUMP C-methyltransferase, EC 2.1.1.45
   (6R)-5,10-methylenetetrahydrofolate + dUMP <=> dTMP + dihydrofolate(2-)  (intracellular)
   Genes: OG1RF_11295

29. ATP:dTMP phosphotransferase, EC 2.7.4.12, 2.7.4.9
   dTDP + ADP <=> dTMP + ATP  (intracellular)
   Genes: OG1RF_12125

30. ATP:thymidine 5'-phosphotransferase, EC 2.7.1.21
   H(+) + dTMP + ADP <=> ATP + thymidine  (intracellular)
   Genes: OG1RF_11936

31. UTP:RNA uridylyltransferase, EC 2.7.7.48, 2.7.7.52, 2.7.7.6
   diphosphate(3-) + A 3'-phosphopolynucleotide <=> UTP (3-) + A 3'-phosphopolynucleotide  (intracellular)
   Genes: OG1RF_10177 or OG1RF_10923 or OG1RF_12390 or OG1RF_12492 or OG1RF_12493

32. polyribonucleotide:phosphate uridylyltransferase, EC 2.7.7.8
   UDP + A 3'-phosphopolynucleotide <=> A 3'-phosphopolynucleotide + phosphate  (intracellular)
   Genes: OG1RF_12334

33. CTP:RNA cytidylyltransferase (DNA-directed), EC 2.7.7.48, 2.7.7.6
   A 3'-phosphopolynucleotide + CTP(3-) <=> diphosphate(3-) + A 3'-phosphopolynucleotide  (intracellular)
   Genes: OG1RF_10177 or OG1RF_10923 or OG1RF_12390 or OG1RF_12492 or OG1RF_12493

34. polyribonucleotide:phosphate cytidylyltransferase, EC 2.7.7.8
   CDP + A 3'-phosphopolynucleotide <=> A 3'-phosphopolynucleotide + phosphate  (intracellular)
   Genes: OG1RF_12334

35. Deoxycytidine triphosphate:DNA deoxynucleotidyltransferase (DNA-directed), EC 2.7.7.7
   diphosphate(3-) + DNA <=> dCTP(3-) + DNA  (intracellular)
   Genes: OG1RF_10002 or OG1RF_10606 or OG1RF_10777 or OG1RF_11811 or OG1RF_11877 or OG1RF_12100 or OG1RF_12123 or OG1RF_12140

36. dCTP:uridine 5'-phosphotransferase, EC 2.7.1.48
   2 H(+) + dCDP + UMP(2-) <=> uridine + dCTP(3-)  (intracellular)
   Genes: OG1RF_10556

37. 2'-Deoxyuridine 5'-triphosphate:oxydized-thioredoxin 2'-oxidoreductase, EC 1.17.4.2
   thioredoxin + CTP(3-) <=> thioredoxin disulfide + H2O + dCTP(3-)  (intracellular)
   Genes: OG1RF_12115

38. ATP:dCDP phosphotransferase, EC 2.7.4.6
   H(+) + ATP + dCDP <=> dCTP(3-) + ADP  (intracellular)
   Genes: OG1RF_10769

39. 2'-Deoxyuridine 5'-diphosphate:oxidized-thioredoxin 2'-oxidoreductase, EC 1.17.4.1
   thioredoxin + UDP <=> thioredoxin disulfide + H2O + dUDP  (intracellular)
   Genes: OG1RF_10355 or OG1RF_10356

40. dUTP:uridine 5'-phosphotransferase, EC 2.7.1.48
   2 H(+) + dUDP + UMP(2-) <=> uridine + dUTP(3-)  (intracellular)
   Genes: OG1RF_10556

41. 2'-Deoxyuridine 5'-triphosphate:oxydized-thioredoxin 2'-oxidoreductase, EC 1.17.4.2
   thioredoxin disulfide + H2O + dUTP(3-) <=> UTP (3-) + thioredoxin  (intracellular)
   Genes: OG1RF_12115

42. NADPH:oxidized-thioredoxin oxidoreductase, EC 1.6.4.5, 1.8.1.9
   H(+) + thioredoxin disulfide + NADPH <=> thioredoxin + NADP(+)  (intracellular)
   Genes: OG1RF_11128 or OG1RF_12102 or OG1RF_12200

43. 2'-Deoxycytidine diphosphate:oxidized-thioredoxin 2'-oxidoreductase, EC 1.17.4.1
   thioredoxin + CDP <=> thioredoxin disulfide + H2O + dCDP  (intracellular)
   Genes: OG1RF_10355 or OG1RF_10356

44. ATP:dCMP phosphotransferase, EC 2.7.4.14, 2.7.4.25, 2.7.4.-
   dCDP + ADP <=> dCMP(2-) + ATP  (intracellular)
   Genes: OG1RF_11266

45. dCDP nucleotidohydrolase, EC 3.6.1.12, 3.6.1.15, 3.6.1.19, 3.6.1.6, 3.6.1.9
   H2O + dCDP <=> H(+) + dCMP(2-) + phosphate  (intracellular)
   Genes: OG1RF_11266

46. ATP:UDP phosphotransferase, EC 2.7.4.6
   H(+) + UDP + ATP <=> UTP (3-) + ADP  (intracellular)
   Genes: OG1RF_10769

47. UTP:L-glutamine amido-ligase (ADP-forming), EC 6.3.4.2
   2 H(+) + CTP(3-) + ADP + L-glutamate + phosphate <=> UTP (3-) + H2O + ATP + L-glutamine zwitterion  (intracellular)
   Genes: OG1RF_10924

48. hydrogen-carbonate:L-glutamine amido-ligase (ADP-forming, carbamate-phosphorylating), EC 6.3.5.5
   H2O + 2 ATP + L-glutamine zwitterion + bicarbonate <=> 2 H(+) + carbamoyl phosphate(2-) + 2 ADP + L-glutamate + phosphate  (intracellular)
   Genes: OG1RF_11427 or OG1RF_11428

49. carbamoyl-phosphate:L-aspartate carbamoyltransferase, EC 2.1.3.2
   H(+) + N-carbamoyl-L-aspartate(2-) + phosphate <=> carbamoyl phosphate(2-) + L-aspartate(1-)  (intracellular)
   Genes: OG1RF_11430

50. ATP:dUDP phosphotransferase, EC 2.7.4.6
   H(+) + ATP + dUDP <=> dUTP(3-) + ADP  (intracellular)
   Genes: OG1RF_10769

51. dATP:uridine 5'-phosphotransferase, EC 2.7.1.48
   H(+) + dADP + UMP(2-) <=> dATP + uridine  (intracellular)
   Genes: OG1RF_10556

52. dGTP:uridine 5'-phosphotransferase, EC 2.7.1.48
   2 H(+) + dGDP + UMP(2-) <=> uridine + dGTP(3-)  (intracellular)
   Genes: OG1RF_10556

53. dTTP:uridine 5'-phosphotransferase, EC 2.7.1.48
   2 H(+) + dTDP + UMP(2-) <=> uridine + dTTP(3-)  (intracellular)
   Genes: OG1RF_10556

54. deoxythymidine triphosphate:DNA deoxynucleotidyltransferase (DNA-directed), EC 2.7.7.7
   diphosphate(3-) + DNA <=> dTTP(3-) + DNA  (intracellular)
   Genes: OG1RF_10002 or OG1RF_10606 or OG1RF_10777 or OG1RF_11811 or OG1RF_11877 or OG1RF_12100 or OG1RF_12123 or OG1RF_12140

55. ATP:dTDP phosphotransferase, EC 2.7.4.6
   H(+) + dTDP + ATP <=> dTTP(3-) + ADP  (intracellular)
   Genes: OG1RF_10769

56. Cytidine:orthophosphate alpha-D-ribosyltransferase, EC 2.4.2.2
   cytidine + phosphate <=> alpha-D-ribose 1-phosphate(2-) + cytosine  (intracellular)
   Genes: OG1RF_10121

57. Cytidine ribohydrolase, EC 3.2.2.1, 3.2.2.3, 3.2.2.8
   H2O + cytidine <=> beta-D-ribose + cytosine  (intracellular)
   Genes: OG1RF_10121

58. (S)-dihydroorotate:fumarate oxidoreductase, EC 1.3.98.1
   orotate + succinate(2-) <=> (S)-dihydroorotate + fumarate(2-)  (intracellular)
   Genes: OG1RF_10228 or OG1RF_11425

59. (S)-dihydroorotate amidohydrolase, EC 3.5.2.3
   H2O + (S)-dihydroorotate <=> H(+) + N-carbamoyl-L-aspartate(2-)  (intracellular)
   Genes: OG1RF_10568 or OG1RF_11429

60. (S)-dihydroorotate:quinone oxidoreductase, EC 1.3.5.2
   orotate + a quinol <=> a quinone + (S)-dihydroorotate  (intracellular)
   Genes: OG1RF_10228 or OG1RF_11425

61. (S)-dihydroorotate:NAD+ oxidoreductase, EC 1.3.1.14, 1.3.3.2, 1.3.99.11
   H(+) + NADH(2-) + orotate <=> (S)-dihydroorotate + NAD(+)  (intracellular)
   Genes: OG1RF_10228 or OG1RF_11425

62. 5,6-Dihydrouracil amidohydrolase, EC 3.5.2.2
   H2O + 5,6-dihydrouracil <=> H(+) + N-carbamoyl-beta-alaninate  (intracellular)
   Genes: OG1RF_11960

63. ATP:CDP phosphotransferase, EC 2.7.4.3, 2.7.4.6
   H(+) + CDP + ATP <=> CTP(3-) + ADP  (intracellular)
   Genes: OG1RF_10769

64. ATP:CMP phosphotransferase, EC 2.7.4.14, 2.7.4.25, 2.7.4.3
   CDP + ADP <=> ATP + CMP  (intracellular)
   Genes: OG1RF_11266

65. 5,6-Dihydrothymine amidohydrolase, EC 3.5.2.2
   H2O + 5,6-dihydrothymine <=> H(+) + 3-ureido-isobutyrate  (intracellular)
   Genes: OG1RF_11960

66. 2',3'-Cyclic UMP 3'-nucleotidohydrolase, EC 3.1.4.16
   H2O + 2',3'-cyclic UMP <=> H(+) + 3'-UMP  (intracellular)
   Genes: OG1RF_12202

67. 2',3'-Cyclic CMP 3'-nucleotidohydrolase, EC 3.1.4.16
   H2O + 2',3'-cyclic CMP <=> H(+) + 3'-CMP  (intracellular)
   Genes: OG1RF_12202